# Cardiolipin Biosynthesis CL(18:1(9Z)/18:2(9Z,12Z)/22:5(7Z,10Z,13Z,16Z,19Z)/18:0) (SMP0653347)

Organism: Rattus norvegicus
Category: Metabolite Pathway / Metabolic
Propagated by homology from SMP0214927

## Description
Cardiolipin (CL) is an important component of the inner mitochondrial membrane where it constitutes about 20% of the total lipid composition. It is essential for the optimal function of numerous enzymes that are involved in mitochondrial energy metabolism (Wikipedia). Cardiolipin biosynthesis occurs mainly in the mitochondria, but there also exists an alternative synthesis route for CDP-diacylglycerol that takes place in the endoplasmic reticulum. This second route may supplement this pathway. All membrane-localized enzymes are coloured dark green in the image. First, dihydroxyacetone phosphate (or glycerone phosphate) from glycolysis is used by the cytosolic enzyme glycerol-3-phosphate dehydrogenase [NAD(+)] to synthesize sn-glycerol 3-phosphate. Second, the mitochondrial outer membrane enzyme glycerol-3-phosphate acyltransferase esterifies an acyl-group to the sn-1 position of sn-glycerol 3-phosphate to form 1-acyl-sn-glycerol 3-phosphate (lysophosphatidic acid or LPA). Third, the enzyme 1-acyl-sn-glycerol-3-phosphate acyltransferase converts LPA into phosphatidic acid (PA or 1,2-diacyl-sn-glycerol 3-phosphate) by esterifying an acyl-group to the sn-2 position of the glycerol backbone. PA is then transferred to the inner mitochondrial membrane to continue cardiolipin synthesis. Fourth, magnesium-dependent phosphatidate cytidylyltransferase catalyzes the conversion of PA into CDP-diacylglycerol. Fifth, CDP-diacylglycerol--glycerol-3-phosphate 3-phosphatidyltransferase synthesizes phosphatidylglycerophosphate (PGP). Sixth, phosphatidylglycerophosphatase and protein-tyrosine phosphatase dephosphorylates PGP to form phosphatidylglycerol (PG). Last, cardiolipin synthase catalyzes the synthesis of cardiolipin by transferring a phosphatidyl group from a second CDP-diacylglycerol to PG. It requires a divalent metal cation cofactor.

## References
PMID 15057822, PMID 22673903, PMID 15489334, PMID 15632090